Fatty acid synthesis in Staphylococcus aureus 930918 3
Subsystem of AGORA2 Staphylococcus aureus 930918 3, a genome-scale metabolic model of Staphylococcus aureus 930918 3, version 2.01. It holds 124 reactions and 11 genes.

- 2-methylpropionyl-ACP,isobutyryl-ACP + H+ + Malonyl-[acyl-carrier protein] → 4-methyl-3-oxo-pentanoyl-ACP + acyl carrier protein + CO2 in the cytosol. 2-methylpropionyl-ACPmalonyl-[acyl-carrier-protein] C-acyltransferase (decarboxylating) (EC 2.3.1.41), encoded by SA930_RS11995 and SA930_RS12000.
- 4-methyl-3-oxo-pentanoyl-ACP + H+ + NADPH ⇌ 4-methyl-3-hydroxy-pentanoyl-ACP + NADP+ in the cytosol. 4-methyl-3-oxo-pentanoyl-ACPNADP+ oxidoreductase (EC 1.1.1.100), encoded by SA930_RS04665.
- 3-methylbutanoyl-ACP,isovaleryl-ACP + H+ + Malonyl-[acyl-carrier protein] → 5-methyl-3-oxo-hexanoyl-ACP + acyl carrier protein + CO2 in the cytosol. 3-methylbutanoyl-ACPmalonyl-[acyl-carrier-protein] C-acyltransferase (decarboxylating) (EC 2.3.1.41), encoded by SA930_RS12000 and SA930_RS11995.
- 5-methyl-3-oxo-hexanoyl-ACP + H+ + NADPH ⇌ 5-methyl-3-hydroxy-hexanoyl-ACP + NADP+ in the cytosol. 5-methyl-3-oxo-hexanoyl-ACPNADP+ oxidoreductase (EC 1.1.1.100), encoded by SA930_RS04665.
- 5-methyl-3-hydroxy-hexanoyl-ACP → 5-methyl-trans-hex-2-enoyl-ACP + H2O in the cytosol. 5-methyl-3-hydroxy-hexanoyl-ACP hydro-lyase (EC 4.2.1.59), no gene assigned.
- 5-methyl-trans-hex-2-enoyl-ACP + H+ + NADH → 5-methyl-hexanoyl-ACP + NAD+ in the cytosol. 5-methyl-trans-hex-2-enoyl-ACPNAD+ oxidoreductase (A-specific) (EC 1.3.1.9), encoded by SA930_RS07800.
- 5-methyl-hexanoyl-ACP + H+ + Malonyl-[acyl-carrier protein] → 7-methyl-3-oxo-octanoyl-ACP + acyl carrier protein + CO2 in the cytosol. 5-methyl-hexanoyl-ACPmalonyl-[acyl-carrier-protein] C-acyltransferase (decarboxylating) (EC 2.3.1.41), encoded by SA930_RS12000 and SA930_RS11995.
- 7-methyl-3-oxo-octanoyl-ACP + H+ + NADPH ⇌ 7-methyl-3-hydroxy-octanoyl-ACP + NADP+ in the cytosol. 7-methyl-3-oxo-octanoyl-ACPNADP+ oxidoreductase (EC 1.1.1.100), encoded by SA930_RS04665.
- 7-methyl-3-hydroxy-octanoyl-ACP → 7-methyl-trans-oct-2-enoyl-ACP + H2O in the cytosol. 7-methyl-3-hydroxy-octanoyl-ACP hydro-lyase (EC 4.2.1.59), no gene assigned.
- 7-methyl-trans-oct-2-enoyl-ACP + H+ + NADH → 7-methyl-octanoyl-ACP + NAD+ in the cytosol. 7-methyl-trans-oct-2-enoyl-ACPNAD+ oxidoreductase (A-specific) (EC 1.3.1.9), encoded by SA930_RS07800.
- 7-methyl-octanoyl-ACP + H+ + Malonyl-[acyl-carrier protein] → 9-methyl-3-oxo-decanoyl-ACP + acyl carrier protein + CO2 in the cytosol. 7-methyl-octanoyl-ACPmalonyl-[acyl-carrier-protein] C-acyltransferase (decarboxylating) (EC 2.3.1.41), encoded by SA930_RS11995 and SA930_RS12000.
- 9-methyl-3-oxo-decanoyl-ACP + H+ + NADPH ⇌ 9-methyl-3-hydroxy-decanoyl-ACP + NADP+ in the cytosol. 9-methyl-3-oxo-decanoyl-ACPNADP+ oxidoreductase (EC 1.1.1.100), encoded by SA930_RS04665.
- 9-methyl-3-hydroxy-decanoyl-ACP → 9-methyl-trans-dec-2-enoyl-ACP + H2O in the cytosol. 9-methyl-3-hydroxy-decanoyl-ACP hydro-lyase (EC 4.2.1.59), no gene assigned.
- 9-methyl-trans-dec-2-enoyl-ACP + H+ + NADH → 9-methyl-decanoyl-ACP + NAD+ in the cytosol. 9-methyl-trans-dec-2-enoyl-ACPNAD+ oxidoreductase (A-specific) (EC 1.3.1.9), encoded by SA930_RS07800.
- 9-methyl-decanoyl-ACP + H+ + Malonyl-[acyl-carrier protein] → 11-methyl-3-oxo-dodecanoyl-ACP + acyl carrier protein + CO2 in the cytosol. 9-methyl-decanoyl-ACPmalonyl-[acyl-carrier-protein] C-acyltransferase (decarboxylating) (EC 2.3.1.41), encoded by SA930_RS12000 and SA930_RS11995.
- 11-methyl-3-oxo-dodecanoyl-ACP + H+ + NADPH ⇌ 11-methyl-3-hydroxy-dodecanoyl-ACP + NADP+ in the cytosol. 11-methyl-3-oxo-dodecanoyl-ACPNADP+ oxidoreductase (EC 1.1.1.100), encoded by SA930_RS04665.
- 11-methyl-3-hydroxy-dodecanoyl-ACP → 11-methyl-trans-dodec-2-enoyl-ACP + H2O in the cytosol. 11-methyl-3-hydroxy-dodecanoyl-ACP hydro-lyase (EC 4.2.1.59), no gene assigned.
- 11-methyl-trans-dodec-2-enoyl-ACP + H+ + NADH → 11-methyl-dodecanoyl-ACP + NAD+ in the cytosol. 11-methyl-trans-dodec-2-enoyl-ACPNAD+ oxidoreductase (A-specific) (EC 1.3.1.9), encoded by SA930_RS07800.
- 11-methyl-dodecanoyl-ACP + H+ + Malonyl-[acyl-carrier protein] → 13-methyl-3-oxo-tetra-decanoyl-ACP + acyl carrier protein + CO2 in the cytosol. 11-methyl-dodecanoyl-ACPmalonyl-[acyl-carrier-protein] C-acyltransferase (decarboxylating) (EC 2.3.1.41), encoded by SA930_RS11995 and SA930_RS12000.
- 13-methyl-3-oxo-tetra-decanoyl-ACP + H+ + NADPH ⇌ 13-methyl-3-hydroxy-tetra-decanoyl-ACP + NADP+ in the cytosol. 13-methyl-3-oxo-tetra-decanoyl-ACPNADP+ oxidoreductase (EC 1.1.1.100), encoded by SA930_RS04665.
- 13-methyl-3-hydroxy-tetra-decanoyl-ACP → 13-methyl-trans-tetra-dec-2-enoyl-ACP + H2O in the cytosol. 13-methyl-3-hydroxy-tetra-decanoyl-ACP hydro-lyase (EC 4.2.1.59), no gene assigned.
- 13-methyl-trans-tetra-dec-2-enoyl-ACP + H+ + NADH → 13-methyl-tetra-decanoyl-ACP + NAD+ in the cytosol. 13-methyl-trans-tetra-dec-2-enoyl-ACPNAD+ oxidoreductase (A-specific) (EC 1.3.1.9), encoded by SA930_RS07800.
- 13-methyl-tetra-decanoyl-ACP + H+ + Malonyl-[acyl-carrier protein] → 15-methyl-3-oxo-hexa-decanoyl-ACP + acyl carrier protein + CO2 in the cytosol. 13-methyl-tetra-decanoyl-ACPmalonyl-[acyl-carrier-protein] C-acyltransferase (decarboxylating) (EC 2.3.1.41), encoded by SA930_RS11995 and SA930_RS12000.
- 15-methyl-3-oxo-hexa-decanoyl-ACP + H+ + NADPH ⇌ 15-methyl-3-hydroxy-hexa-decanoyl-ACP + NADP+ in the cytosol. 15-methyl-3-oxo-hexa-decanoyl-ACPNADP+ oxidoreductase (EC 1.1.1.100), encoded by SA930_RS04665.
- 15-methyl-3-hydroxy-hexa-decanoyl-ACP → 15-methyl-trans-hexa-dec-2-enoyl-ACP + H2O in the cytosol. 15-methyl-3-hydroxy-hexa-decanoyl-ACP hydro-lyase (EC 4.2.1.59), no gene assigned.
- 15-methyl-trans-hexa-dec-2-enoyl-ACP + H+ + NADH → 15-methyl-hexa-decanoyl-ACP + NAD+ in the cytosol. 15-methyl-trans-hexa-dec-2-enoyl-ACPNAD+ oxidoreductase (A-specific) (EC 1.3.1.9), encoded by SA930_RS07800.
- 2-methylbutanoyl-ACP,2-methylbutyryl-ACP + H+ + Malonyl-[acyl-carrier protein] → 4-methyl-3-oxo-hexanoyl-ACP + acyl carrier protein + CO2 in the cytosol. 4-methyl-3-oxo-hexanoyl-ACPmalonyl-[acyl-carrier-protein] C-acyltransferase (decarboxylating) (EC 2.3.1.41), encoded by SA930_RS12000 and SA930_RS11995.
- 4-methyl-3-oxo-hexanoyl-ACP + H+ + NADPH ⇌ 4-methyl-3-hydroxy-hexanoyl-ACP + NADP+ in the cytosol. 4-methyl-3-oxo-hexanoyl-ACPNADP+ oxidoreductase (EC 1.1.1.100), encoded by SA930_RS04665.
- 4-methyl-3-hydroxy-hexanoyl-ACP → 4-methyl-trans-hex-2-enoyl-ACP + H2O in the cytosol. 4-methyl-3-hydroxy-hexanoyl-ACP hydro-lyase (EC 4.2.1.59), no gene assigned.
- 4-methyl-trans-hex-2-enoyl-ACP + H+ + NADH → 4-methyl-hexanoyl-ACP + NAD+ in the cytosol. 4-methyl-trans-hex-2-enoyl-ACPNAD+ oxidoreductase (A-specific) (EC 1.3.1.9), encoded by SA930_RS07800.
- 4-methyl-hexanoyl-ACP + H+ + Malonyl-[acyl-carrier protein] → 6-methyl-3-oxo-octanoyl-ACP + acyl carrier protein + CO2 in the cytosol. 4-methyl-hexanoyl-ACPmalonyl-[acyl-carrier-protein] C-acyltransferase (decarboxylating) (EC 2.3.1.41), encoded by SA930_RS11995 and SA930_RS12000.
- 6-methyl-3-oxo-octanoyl-ACP + H+ + NADPH ⇌ 6-methyl-3-hydroxy-octanoyl-ACP + NADP+ in the cytosol. 6-methyl-3-oxo-octanoyl-ACPNADP+ oxidoreductase (EC 1.1.1.100), encoded by SA930_RS04665.
- 6-methyl-3-hydroxy-octanoyl-ACP → 6-methyl-trans-oct-2-enoyl-ACP + H2O in the cytosol. 6-methyl-3-hydroxy-octanoyl-ACP hydro-lyase (EC 4.2.1.59), no gene assigned.
- 6-methyl-trans-oct-2-enoyl-ACP + H+ + NADH → 6-methyl-octanoyl-ACP + NAD+ in the cytosol. 6-methyl-trans-oct-2-enoyl-ACPNAD+ oxidoreductase (A-specific) (EC 1.3.1.9), encoded by SA930_RS07800.
- 6-methyl-octanoyl-ACP + H+ + Malonyl-[acyl-carrier protein] → 8-methyl-3-oxo-decanoyl-ACP + acyl carrier protein + CO2 in the cytosol. 6-methyl-octanoyl-ACPmalonyl-[acyl-carrier-protein] C-acyltransferase (decarboxylating) (EC 2.3.1.41), encoded by SA930_RS12000 and SA930_RS11995.
- 8-methyl-3-oxo-decanoyl-ACP + H+ + NADPH ⇌ 8-methyl-3-hydroxy-decanoyl-ACP + NADP+ in the cytosol. 8-methyl-3-oxo-decanoyl-ACPNADP+ oxidoreductase (EC 1.1.1.100), encoded by SA930_RS04665.
- 8-methyl-3-hydroxy-decanoyl-ACP → 8-methyl-trans-dec-2-enoyl-ACP + H2O in the cytosol. 8-methyl-3-hydroxy-decanoyl-ACP hydro-lyase (EC 4.2.1.59), no gene assigned.
- 8-methyl-trans-dec-2-enoyl-ACP + H+ + NADH → 8-methyl-decanoyl-ACP + NAD+ in the cytosol. 8-methyl-trans-dec-2-enoyl-ACPNAD+ oxidoreductase (A-specific) (EC 1.3.1.9), encoded by SA930_RS07800.
- 8-methyl-decanoyl-ACP + H+ + Malonyl-[acyl-carrier protein] → 10-methyl-3-oxo-dodecanoyl-ACP + acyl carrier protein + CO2 in the cytosol. 8-methyl-decanoyl-ACPmalonyl-[acyl-carrier-protein] C-acyltransferase (decarboxylating) (EC 2.3.1.41), encoded by SA930_RS12000 and SA930_RS11995.
- 10-methyl-3-oxo-dodecanoyl-ACP + H+ + NADPH ⇌ 10-methyl-3-hydroxy-dodecanoyl-ACP + NADP+ in the cytosol. 10-methyl-3-oxo-dodecanoyl-ACPNADP+ oxidoreductase (EC 1.1.1.100), encoded by SA930_RS04665.
- 10-methyl-3-hydroxy-dodecanoyl-ACP → 10-methyl-trans-dodec-2-enoyl-ACP + H2O in the cytosol. 10-methyl-3-hydroxy-dodecanoyl-ACP hydro-lyase (EC 4.2.1.59), no gene assigned.
- 10-methyl-trans-dodec-2-enoyl-ACP + H+ + NADH → 10-methyl-dodecanoyl-ACP + NAD+ in the cytosol. 10-methyl-trans-dodec-2-enoyl-ACPNAD+ oxidoreductase (A-specific) (EC 1.3.1.9), encoded by SA930_RS07800.
- 10-methyl-dodecanoyl-ACP + H+ + Malonyl-[acyl-carrier protein] → 12-methyl-3-oxo-tetra-decanoyl-ACP + acyl carrier protein + CO2 in the cytosol. 10-methyl-dodecanoyl-ACPmalonyl-[acyl-carrier-protein] C-acyltransferase (decarboxylating) (EC 2.3.1.41), encoded by SA930_RS12000 and SA930_RS11995.
- 12-methyl-3-oxo-tetra-decanoyl-ACP + H+ + NADPH ⇌ 12-methyl-3-hydroxy-tetra-decanoyl-ACP + NADP+ in the cytosol. 12-methyl-3-oxo-tetra-decanoyl-ACPNADP+ oxidoreductase (EC 1.1.1.100), encoded by SA930_RS04665.
- 12-methyl-3-hydroxy-tetra-decanoyl-ACP → 12-methyl-trans-tetra-dec-2-enoyl-ACP + H2O in the cytosol. 12-methyl-3-hydroxy-tetra-decanoyl-ACP hydro-lyase (EC 4.2.1.59), no gene assigned.
- 12-methyl-trans-tetra-dec-2-enoyl-ACP + H+ + NADH → 12-methyl-tetra-decanoyl-ACP + NAD+ in the cytosol. 12-methyl-trans-tetra-dec-2-enoyl-ACPNAD+ oxidoreductase (A-specific) (EC 1.3.1.9), encoded by SA930_RS07800.
- 12-methyl-tetra-decanoyl-ACP + H+ + Malonyl-[acyl-carrier protein] → 14-methyl-3-oxo-hexa-decanoyl-ACP + acyl carrier protein + CO2 in the cytosol. 12-methyl-tetra-decanoyl-ACPmalonyl-[acyl-carrier-protein] C-acyltransferase (decarboxylating) (EC 2.3.1.41), encoded by SA930_RS11995 and SA930_RS12000.
- 14-methyl-3-oxo-hexa-decanoyl-ACP + H+ + NADPH ⇌ 14-methyl-3-hydroxy-hexa-decanoyl-ACP + NADP+ in the cytosol. 14-methyl-3-oxo-hexa-decanoyl-ACPNADP+ oxidoreductase (EC 1.1.1.100), encoded by SA930_RS04665.
- 14-methyl-3-hydroxy-hexa-decanoyl-ACP → 14-methyl-trans-hexa-dec-2-enoyl-ACP + H2O in the cytosol. 14-methyl-3-hydroxy-hexa-decanoyl-ACP hydro-lyase (EC 4.2.1.59), no gene assigned.
- 14-methyl-trans-hexa-dec-2-enoyl-ACP + H+ + NADH → 14-methyl-hexa-decanoyl-ACP + NAD+ in the cytosol. 14-methyl-trans-hexa-dec-2-enoyl-ACPNAD+ oxidoreductase (A-specific) (EC 1.3.1.9), encoded by SA930_RS07800.
- H+ + NADH + trans-Oct-2-enoyl-CoA → NAD+ + Octanoyl-CoA (n-C8:0CoA) in the cytosol. acyl-CoA dehydrogenase (octanoyl-CoA), reversed (EC 1.3.8.7, 1.3.8.8), encoded by SA930_RS07390 or SA930_RS00135.
- trans-Dec-2-enoyl-CoA + H+ + NADH → Decanoyl-CoA (n-C10:0CoA) + NAD+ in the cytosol. acyl-CoA dehydrogenase (decanoyl-CoA), reversed (EC 1.3.8.7, 1.3.8.8), encoded by SA930_RS07390 or SA930_RS00135.
- trans-Dodec-2-enoyl-CoA + H+ + NADH → Dodecanoyl-CoA (n-C12:0CoA) + NAD+ in the cytosol. acyl-CoA dehydrogenase (dodecanoyl-CoA), reversed (EC 1.3.8.7, 1.3.8.8), encoded by SA930_RS00135 or SA930_RS07390.
- H+ + NADH + trans-Tetradec-2-enoyl-CoA → NAD+ + Tetradecanoyl-CoA (n-C14:0CoA) in the cytosol. acyl-CoA dehydrogenase (tetradecanoyl-CoA), reversed (EC 1.3.8.7, 1.3.8.8), encoded by SA930_RS00135 or SA930_RS07390.
- H+ + trans-Hexadec-2-enoyl-CoA + NADH → NAD+ + Palmitoyl-CoA (n-C16:0CoA) in the cytosol. acyl-CoA dehydrogenase (hexadecanoyl-CoA), irreversible (EC 1.3.8.7, 1.3.8.8), encoded by SA930_RS07390 or SA930_RS00135.
- 10-methyl-trans-undec-2-enoyl-ACP + H+ + NADH → 10-methyl-undecanoyl-ACP + NAD+ in the cytosol. 10-methyl-trans-undec-2-enoyl-ACPNAD+ oxidoreductase (A-specific) (EC 1.3.1.9), encoded by SA930_RS07800.
- 10-methyl-undecanoyl-ACP + H+ + Malonyl-[acyl-carrier protein] → 12-methyl-3-oxo-tridecanoyl-ACP + acyl carrier protein + CO2 in the cytosol. 10-methyl-undecanoyl-ACPmalonyl-[acyl-carrier-protein] C-acyltransferase (decarboxylating) (EC 2.3.1.41), encoded by SA930_RS11995 and SA930_RS12000.
- 12-methyl-3-oxo-tridecanoyl-ACP + H+ + NADPH ⇌ 12-methyl-3-hydroxy-tridecanoyl-ACP + NADP+ in the cytosol. 12-methyl-3-oxo-tridecanoyl-ACPNADP+ oxidoreductase (EC 1.1.1.100), encoded by SA930_RS04665.
- 12-methyl-trans-tridec-2-enoyl-ACP + H+ + NADH → 12-methyl-tridecanoyl-ACP + NAD+ in the cytosol. 12-methyl-trans-tridec-2-enoyl-ACPNAD+ oxidoreductase (A-specific) (EC 1.3.1.9), encoded by SA930_RS07800.
- 12-methyl-tridecanoyl-ACP + H+ + Malonyl-[acyl-carrier protein] → 14-methyl-3-oxo-pentadecanoyl-ACP + acyl carrier protein + CO2 in the cytosol. 12-methyl-tridecanoyl-ACPmalonyl-[acyl-carrier-protein] C-acyltransferase (decarboxylating) (EC 2.3.1.41), encoded by SA930_RS11995 and SA930_RS12000.
- 14-methyl-3-oxo-pentadecanoyl-ACP + H+ + NADPH ⇌ 14-methyl-3-hydroxy-pentadecanoyl-ACP + NADP+ in the cytosol. 14-methyl-3-oxo-pentadecanoyl-ACPNADP+ oxidoreductase (EC 1.1.1.100), encoded by SA930_RS04665.
- 14-methyl-trans-pentadec-2-enoyl-ACP + H+ + NADH → 14-methyl-pentadecanoyl-ACP + NAD+ in the cytosol. 14-methyl-trans-pentadec-2-enoyl-ACPNAD+ oxidoreductase (A-specific) (EC 1.3.1.9), encoded by SA930_RS07800.
- 4-methyl-trans-pent-2-enoyl-ACP + H+ + NADH → 4-methyl-pentanoyl-ACP + NAD+ in the cytosol. 4-methyl-trans-pent-2-enoyl-ACPNAD+ oxidoreductase (A-specific) (EC 1.3.1.9), encoded by SA930_RS07800.
- 4-methyl-pentanoyl-ACP + H+ + Malonyl-[acyl-carrier protein] → 6-methyl-3-oxo-heptanoyl-ACP + acyl carrier protein + CO2 in the cytosol. 4-methyl-pentanoyl-ACPmalonyl-[acyl-carrier-protein] C-acyltransferase (decarboxylating) (EC 2.3.1.41), encoded by SA930_RS11995 and SA930_RS12000.
- 6-methyl-3-oxo-heptanoyl-ACP + H+ + NADPH ⇌ 6-methyl-3-hydroxy-heptanoyl-ACP + NADP+ in the cytosol. 6-methyl-3-oxo-heptanoyl-ACPNADP+ oxidoreductase (EC 1.1.1.100), encoded by SA930_RS04665.
- 6-methyl-trans-hept-2-enoyl-ACP + H+ + NADH → 6-methyl-heptanoyl-ACP + NAD+ in the cytosol. 6-methyl-trans-hept-2-enoyl-ACPNAD+ oxidoreductase (A-specific) (EC 1.3.1.9), encoded by SA930_RS07800.
- 6-methyl-heptanoyl-ACP + H+ + Malonyl-[acyl-carrier protein] → 8-methyl-3-oxo-nonanoyl-ACP + acyl carrier protein + CO2 in the cytosol. 6-methyl-heptanoyl-ACPmalonyl-[acyl-carrier-protein] C-acyltransferase (decarboxylating) (EC 2.3.1.41), encoded by SA930_RS12000 and SA930_RS11995.
- 8-methyl-3-oxo-nonanoyl-ACP + H+ + NADPH ⇌ 8-methyl-3-hydroxy-nonanoyl-ACP + NADP+ in the cytosol. 8-methyl-3-oxo-nonanoyl-ACPNADP+ oxidoreductase (EC 1.1.1.100), encoded by SA930_RS04665.
- 8-methyl-trans-non-2-enoyl-ACP + H+ + NADH → 8-methyl-nonanoyl-ACP + NAD+ in the cytosol. 8-methyl-trans-non-2-enoyl-ACPNAD+ oxidoreductase (A-specific) (EC 1.3.1.9), encoded by SA930_RS07800.
- 8-methyl-nonanoyl-ACP + H+ + Malonyl-[acyl-carrier protein] → 10-methyl-3-oxo-undecanoyl-ACP + acyl carrier protein + CO2 in the cytosol. 8-methyl-nonanoyl-ACPmalonyl-[acyl-carrier-protein] C-acyltransferase (decarboxylating) (EC 2.3.1.41), encoded by SA930_RS11995 and SA930_RS12000.
- 10-methyl-3-oxo-undecanoyl-ACP + H+ + NADPH ⇌ 10-methyl-3-hydroxy-undecanoyl-ACP + NADP+ in the cytosol. 10-methyl-3-oxo-undecanoyl-ACPNADP+ oxidoreductase (EC 1.1.1.100), encoded by SA930_RS04665.
- 2-methylcrotonoyl-CoA(4-) + H2O ⇌ (2S,3S)-3-hydroxy-2-methylbutanoyl-CoA(4-) in the cytosol. 2-Methylprop-2-enoyl-CoA (2-Methylbut-2-enoyl-CoA) (EC 4.2.1.17), encoded by SA930_RS00405.
- (2S,3S)-3-hydroxy-2-methylbutanoyl-CoA(4-) + NAD+ ⇌ 2-methylacetoacetyl-CoA(4-) + H+ + NADH in the cytosol. 3-hydroxyacyl-CoA dehydrogenase (2-Methylacetoacetyl-CoA) (EC 1.1.1.35), encoded by SA930_RS00405 and (SA930_RS00405 or SA930_RS06260).
- ATP + CoA + tetradecanoate (n-C14:0) → AMP + Diphosphate + Tetradecanoyl-CoA (n-C14:0CoA) in the cytosol. Fatty-Acid- Coenzyme A Ligase (Tetradecanoate) (EC 6.2.1.3), encoded by SA930_RS00155 or SA930_RS05200 or SA930_RS00415.
- ATP + CoA + Hexadecanoate (n-C16:0) → AMP + Palmitoyl-CoA (n-C16:0CoA) + Diphosphate in the cytosol. C160 Fatty Acid Activation (EC 6.2.1.3), encoded by SA930_RS00155 or SA930_RS05200 or SA930_RS00415.
- ATP + CoA + Hexadecenoate (n-C16:1) ⇌ AMP + Hexadecenoyl-CoA (n-C16:1CoA) + Diphosphate in the cytosol. Fatty-Acid- Coenzyme A Ligase (Hexadecenoate), encoded by SA930_RS00415 or SA930_RS00155 or SA930_RS05200.
- ATP + CoA + octadecanoate (n-C18:0) → AMP + Diphosphate + Stearoyl-CoA (n-C18:0CoA) in the cytosol. C180 Fatty Acid Activation (EC 6.2.1.3), encoded by SA930_RS05200 or SA930_RS00155 or SA930_RS00415.
- ATP + CoA + octadecenoate (n-C18:1) → AMP + Octadecenoyl-CoA (n-C18:1CoA) + Diphosphate in the cytosol. C181 Fatty Acid Activation (EC 6.2.1.3), encoded by SA930_RS00155 or SA930_RS05200 or SA930_RS00415.
- ATP + CoA + Fatty acid (Anteiso-C15:0) ⇌ fa4coa,Anteiso-C15:0 CoA Anteisopentadecanoyl-CoA + AMP + Diphosphate in the cytosol. fatty-acid--CoA ligase (ANTEISO15) (EC 6.2.1.3), encoded by SA930_RS00415 or SA930_RS00155 or SA930_RS05200.
- ATP + CoA + Fatty acid (Anteiso-C17:0) ⇌ fa12coa,Anteiso-C17:0 CoA Anteisoheptadecanoyl-CoA + AMP + Diphosphate in the cytosol. fatty-acid--CoA ligase (ANTEISO17) (EC 6.2.1.3), encoded by SA930_RS00415 or SA930_RS00155 or SA930_RS05200.
- ATP + CoA + Fatty acid (Iso-C14:0) ⇌ AMP + fa1coa,Iso-C14:0 CoA Isotetradecanoyl-CoA + Diphosphate in the cytosol. fatty-acid--CoA ligase (ISO14) (EC 6.2.1.3), encoded by SA930_RS00415 or SA930_RS00155 or SA930_RS05200.
- ATP + CoA + Fatty acid (Iso-C15:0) ⇌ AMP + fa3coa,Iso-C15:0 CoA Isopentadecanoyl-CoA + Diphosphate in the cytosol. fatty-acid--CoA ligase (ISO15) (EC 6.2.1.3), encoded by SA930_RS05200 or SA930_RS00155 or SA930_RS00415.
- ATP + CoA + Fatty acid (iso-C16:0) ⇌ AMP + fa6coa,Iso-C16:0 CoA Isohexadecanoyl-CoA + Diphosphate in the cytosol. fatty-acid--CoA ligase (ISO16) (EC 6.2.1.3), encoded by SA930_RS05200 or SA930_RS00155 or SA930_RS00415.
- ATP + CoA + Fatty acid (Iso-C17:0) ⇌ AMP + fa11coa, Iso-C17:0 CoA Isoheptadecanoyl-CoA + Diphosphate in the cytosol. fatty-acid--CoA ligase (ISO17) (EC 6.2.1.3), encoded by SA930_RS00155 or SA930_RS05200 or SA930_RS00415.
- Acetoacetyl-CoA + H+ + NADH ⇌ (S)-3-hydroxybutanoyl-CoA(4-) + NAD+ in the cytosol. 3-hydroxyacyl-CoA dehydrogenase (acetoacetyl-CoA) (EC 1.1.1.35), encoded by (SA930_RS06260 or SA930_RS00405) and SA930_RS00405.
- 3-Oxohexanoyl-CoA + H+ + NADH ⇌ (S)-3-Hydroxyhexanoyl-CoA + NAD+ in the cytosol. 3-hydroxyacyl-CoA dehydrogenase (3-oxohexanoyl-CoA) (EC 1.1.1.35), encoded by SA930_RS00405 and (SA930_RS06260 or SA930_RS00405).
- 3-Oxooctanoyl-CoA + H+ + NADH ⇌ (S)-3-Hydroxyoctanoyl-CoA + NAD+ in the cytosol. 3-hydroxyacyl-CoA dehydrogenase (3-oxooctanoyl-CoA) (EC 1.1.1.35), encoded by (SA930_RS00405 or SA930_RS06260) and SA930_RS00405.
- 3-Oxodecanoyl-CoA + H+ + NADH ⇌ (S)-3-Hydroxydecanoyl-CoA + NAD+ in the cytosol. 3-hydroxyacyl-CoA dehydrogenase (3-oxodecanoyl-CoA) (EC 1.1.1.35), encoded by SA930_RS00405 and (SA930_RS06260 or SA930_RS00405).
- 3-Oxododecanoyl-CoA + H+ + NADH ⇌ (S)-3-Hydroxydodecanoyl-CoA + NAD+ in the cytosol. 3-hydroxyacyl-CoA dehydrogenase (3-oxododecanoyl-CoA) (EC 1.1.1.35), encoded by (SA930_RS00405 or SA930_RS06260) and SA930_RS00405.
- 3-Oxotetradecanoyl-CoA + H+ + NADH ⇌ (S)-3-Hydroxytetradecanoyl-CoA + NAD+ in the cytosol. 3-hydroxyacyl-CoA dehydrogenase (3-oxotetradecanoyl-CoA) (EC 1.1.1.35), encoded by SA930_RS00405 and (SA930_RS00405 or SA930_RS06260).
- 3-oxopalmitoyl-CoA(4-) + H+ + NADH ⇌ (S)-3-Hydroxyhexadecanoyl-CoA + NAD+ in the cytosol. 3-hydroxyacyl-CoA dehydrogenase (3-oxohexadecanoyl-CoA) (EC 1.1.1.35), encoded by (SA930_RS06260 or SA930_RS00405) and SA930_RS00405.
- (3S)-3-Hydroxyadipyl-CoA + NAD+ → H+ + NADH + 3-Oxoadipyl-CoA in the cytosol. 3-hydroxyadipyl-CoA dehydrogenase (NADH) (EC 1.1.1.35), encoded by (SA930_RS00405 or SA930_RS06260) and SA930_RS00405.
- Acetyl-ACP + H+ + Malonyl-[acyl-carrier protein] → acyl carrier protein + Acetoacetyl-ACP + CO2 in the cytosol. beta-ketoacyl-ACP synthase (EC 2.3.1.41), encoded by SA930_RS12000 and SA930_RS11995.
- Acetoacetyl-ACP + H+ + NADPH ⇌ (3R)-3-Hydroxyacyl-[acyl-carrier protein] + NADP+ in the cytosol. 3-oxoacyl-[acyl-carrier-protein] reductase (n-C4:0) (EC 1.1.1.100), encoded by SA930_RS04665.
- (3R)-3-Hydroxyacyl-[acyl-carrier protein] → But-2-enoyl-[acyl-carrier protein] + H2O in the cytosol. 3-hydroxyacyl-[acyl-carrier-protein] dehydratase (n-C4:0) (EC 4.2.1.59), no gene assigned.
- But-2-enoyl-[acyl-carrier protein] + H+ + NADH → Butyryl-ACP (n-C4:0ACP) + NAD+ in the cytosol. enoyl-[acyl-carrier-protein] reductase (NADH) (n-C4:0) (EC 1.3.1.9), encoded by SA930_RS07800.
- Butyryl-ACP (n-C4:0ACP) + H+ + Malonyl-[acyl-carrier protein] → 3-Oxohexanoyl-[acyl-carrier protein] + acyl carrier protein + CO2 in the cytosol. 3-oxoacyl-[acyl-carrier-protein] synthase (n-C6:0) (EC 2.3.1.41), encoded by SA930_RS11995 and SA930_RS12000.
- 3-Oxohexanoyl-[acyl-carrier protein] + H+ + NADPH ⇌ (R)-3-Hydroxyhexanoyl-[acyl-carrier protein] + NADP+ in the cytosol. 3-oxoacyl-[acyl-carrier-protein] reductase (n-C6:0) (EC 1.1.1.100), encoded by SA930_RS04665.
- (R)-3-Hydroxyhexanoyl-[acyl-carrier protein] → H2O + trans-Hex-2-enoyl-[acyl-carrier protein] in the cytosol. 3-hydroxyacyl-[acyl-carrier-protein] dehydratase (n-C6:0) (EC 4.2.1.59), no gene assigned.
- H+ + NADH + trans-Hex-2-enoyl-[acyl-carrier protein] → Hexanoyl-ACP (n-C6:0ACP) + NAD+ in the cytosol. enoyl-[acyl-carrier-protein] reductase (NADH) (n-C6:0) (EC 1.3.1.9), encoded by SA930_RS07800.
- H+ + Hexanoyl-ACP (n-C6:0ACP) + Malonyl-[acyl-carrier protein] → 3-Oxooctanoyl-[acyl-carrier protein] + acyl carrier protein + CO2 in the cytosol. 3-oxoacyl-[acyl-carrier-protein] synthase (n-C8:0) (EC 2.3.1.41), encoded by SA930_RS11995 and SA930_RS12000.
- 3-Oxooctanoyl-[acyl-carrier protein] + H+ + NADPH ⇌ (R)-3-Hydroxyoctanoyl-[acyl-carrier protein] + NADP+ in the cytosol. 3-oxoacyl-[acyl-carrier-protein] reductase (n-C8:0) (EC 1.1.1.100), encoded by SA930_RS04665.
- (R)-3-Hydroxyoctanoyl-[acyl-carrier protein] → H2O + trans-Oct-2-enoyl-[acyl-carrier protein] in the cytosol. 3-hydroxyacyl-[acyl-carrier-protein] dehydratase (n-C8:0) (EC 4.2.1.59), no gene assigned.
- H+ + NADH + trans-Oct-2-enoyl-[acyl-carrier protein] → NAD+ + Octanoyl-ACP (n-C8:0ACP) in the cytosol. enoyl-[acyl-carrier-protein] reductase (NADH) (n-C8:0) (EC 1.3.1.9), encoded by SA930_RS07800.
- H+ + Malonyl-[acyl-carrier protein] + Octanoyl-ACP (n-C8:0ACP) → 3-Oxodecanoyl-[acyl-carrier protein] + acyl carrier protein + CO2 in the cytosol. 3-oxoacyl-[acyl-carrier-protein] synthase (n-C10:0) (EC 2.3.1.41), encoded by SA930_RS12000 and SA930_RS11995.
- 3-Oxodecanoyl-[acyl-carrier protein] + H+ + NADPH ⇌ (R)-3-Hydroxydecanoyl-[acyl-carrier protein] + NADP+ in the cytosol. 3-oxoacyl-[acyl-carrier-protein] reductase (n-C10:0) (EC 1.1.1.100), encoded by SA930_RS04665.
- (R)-3-Hydroxydecanoyl-[acyl-carrier protein] → H2O + trans-Dec-2-enoyl-[acyl-carrier protein] in the cytosol. 3-hydroxyacyl-[acyl-carrier-protein] dehydratase (n-C10:0) (EC 4.2.1.59), no gene assigned.
- H+ + NADH + trans-Dec-2-enoyl-[acyl-carrier protein] → Decanoyl-ACP (n-C10:0ACP) + NAD+ in the cytosol. enoyl-[acyl-carrier-protein] reductase (NADH) (n-C10:0) (EC 1.3.1.9), encoded by SA930_RS07800.
- Decanoyl-ACP (n-C10:0ACP) + H+ + Malonyl-[acyl-carrier protein] → 3-Oxododecanoyl-[acyl-carrier protein] + acyl carrier protein + CO2 in the cytosol. 3-oxoacyl-[acyl-carrier-protein] synthase (n-C12:0) (EC 2.3.1.41), encoded by SA930_RS12000 and SA930_RS11995.
- 3-Oxododecanoyl-[acyl-carrier protein] + H+ + NADPH ⇌ (R)-3-Hydroxydodecanoyl-[acyl-carrier protein] + NADP+ in the cytosol. 3-oxoacyl-[acyl-carrier-protein] reductase (n-C12:0) (EC 1.1.1.100), encoded by SA930_RS04665.
- (R)-3-Hydroxydodecanoyl-[acyl-carrier protein] → H2O + trans-Dodec-2-enoyl-[acyl-carrier protein] in the cytosol. 3-hydroxyacyl-[acyl-carrier-protein] dehydratase (n-C12:0) (EC 4.2.1.59), no gene assigned.
- H+ + NADH + trans-Dodec-2-enoyl-[acyl-carrier protein] → Dodecanoyl-ACP (n-C12:0ACP) + NAD+ in the cytosol. enoyl-[acyl-carrier-protein] reductase (NADH) (n-C12:0) (EC 1.3.1.9), encoded by SA930_RS07800.
- Dodecanoyl-ACP (n-C12:0ACP) + H+ + Malonyl-[acyl-carrier protein] → 3-Oxotetradecanoyl-[acyl-carrier protein] + acyl carrier protein + CO2 in the cytosol. 3-oxoacyl-[acyl-carrier-protein] synthase (n-C14:0) (EC 2.3.1.41), encoded by SA930_RS12000 and SA930_RS11995.
- 3-Oxotetradecanoyl-[acyl-carrier protein] + H+ + NADPH ⇌ (R)-3-Hydroxytetradecanoyl-[acyl-carrier protein] + NADP+ in the cytosol. 3-oxoacyl-[acyl-carrier-protein] reductase (n-C14:0) (EC 1.1.1.100), encoded by SA930_RS04665.
- (R)-3-Hydroxytetradecanoyl-[acyl-carrier protein] → H2O + trans-Tetradec-2-enoyl-[acyl-carrier protein] in the cytosol. 3-hydroxyacyl-[acyl-carrier-protein] dehydratase (n-C14:0) (EC 4.2.1.59), no gene assigned.
- H+ + NADH + trans-Tetradec-2-enoyl-[acyl-carrier protein] → Myristoyl-ACP (n-C14:0ACP) + NAD+ in the cytosol. enoyl-[acyl-carrier-protein] reductase (NADH) (n-C14:0) (EC 1.3.1.9), encoded by SA930_RS07800.
- H+ + Malonyl-[acyl-carrier protein] + Myristoyl-ACP (n-C14:0ACP) → 3-Oxohexadecanoyl-[acyl-carrier protein] + acyl carrier protein + CO2 in the cytosol. 3-oxoacyl-[acyl-carrier-protein] synthase (n-C16:0) (EC 2.3.1.41), encoded by SA930_RS11995 and SA930_RS12000.
- 3-Oxohexadecanoyl-[acyl-carrier protein] + H+ + NADPH ⇌ R-3-hydroxypalmitoyl-[acyl-carrier protein] + NADP+ in the cytosol. 3-oxoacyl-[acyl-carrier-protein] reductase (n-C16:0) (EC 1.1.1.100), encoded by SA930_RS04665.
- R-3-hydroxypalmitoyl-[acyl-carrier protein] → H2O + trans-Hexadec-2-enoyl-[acyl-carrier protein] in the cytosol. 3-hydroxyacyl-[acyl-carrier-protein] dehydratase (n-C16:0) (EC 4.2.1.59), no gene assigned.
- H+ + NADH + trans-Hexadec-2-enoyl-[acyl-carrier protein] → NAD+ + Palmitoyl-ACP (n-C16:0ACP) in the cytosol. enoyl-[acyl-carrier-protein] reductase (NADH) (n-C16:0) (EC 1.3.1.9), encoded by SA930_RS07800.
- H+ + Malonyl-[acyl-carrier protein] + Palmitoyl-ACP (n-C16:0ACP) → 3-Oxooctadecanoyl-[acyl-carrier protein] + acyl carrier protein + CO2 in the cytosol. 3-oxoacyl-[acyl-carrier-protein] synthase (n-C18:0) (EC 2.3.1.41), encoded by SA930_RS11995 and SA930_RS12000.
- 3-Oxooctadecanoyl-[acyl-carrier protein] + H+ + NADPH ⇌ (R)-3-Hydroxyoctadecanoyl-[acyl-carrier protein] + NADP+ in the cytosol. 3-oxoacyl-[acyl-carrier-protein] reductase (n-C18:0) (EC 1.1.1.100), encoded by SA930_RS04665.
- (R)-3-Hydroxyoctadecanoyl-[acyl-carrier protein] → H2O + trans-octadec-2-enoyl-[acyl-carrier protein] in the cytosol. 3-hydroxyacyl-[acyl-carrier-protein] dehydratase (n-C18:0) (EC 4.2.1.59), no gene assigned.
- H+ + NADH + trans-octadec-2-enoyl-[acyl-carrier protein] → NAD+ + Octadecanoyl-ACP (n-C18:0ACP) in the cytosol. enoyl-[acyl-carrier-protein] reductase (NADH) (n-C18:0) (EC 1.3.1.9), encoded by SA930_RS07800.